One subsystem of SRR9221913.asm1 (Gibbons-Lab/2021_microbiome_course_data), a genome-scale metabolic model of an organism or community that the file does not name: 6 reactions and 3 genes.
The model file names no subsystems; reactions are grouped by the subsystem or pathway that their identifiers have in BiGG, VMH, KEGG or MetaCyc, so a group may be only a fragment of its pathway.

1. Dehydroshikimate dehydratase, EC 4.2.1.118
   3-Dehydroshikimate → 3,4-Dihydroxybenzoate + H2O  (cytosol)

2. Protocatechuate 3 4 dioxygenase, EC 1.13.11.3
   3,4-Dihydroxybenzoate + O2 → Cis,cis-Butadiene-1,2,4-tricarboxylate + 2 H+  (cytosol)

3. 3 carboxy cis cis muconate cycloisomerase, EC 5.5.1.2
   Cis,cis-Butadiene-1,2,4-tricarboxylate + H+ → 4-Carboxymuconolactone  (cytosol)

4. 4-CARBOXYMUCONOLACTONE-DECARBOXYLASE-RXN, EC 4.1.1.44
   4-Carboxymuconolactone + H+ → 5-Oxo-4,5-dihydrofuran-2-acetate + CO2  (cytosol)
   Genes: k141_11_17

5. 3-oxoadipate enol-lactone hydrolase, EC 3.1.1.24
   5-Oxo-4,5-dihydrofuran-2-acetate + H2O → 3-Oxoadipate + H+  (cytosol)

6. 3-oxoadipate CoA-transferase, EC 2.8.3.6
   3-Oxoadipate + Succinyl-CoA → 3-Oxoadipyl-CoA + Succinate  (cytosol)
   Genes: k141_58_196 and k141_58_197

Genes: k141_58_196, k141_58_197, k141_11_17

Subsystem: Aromatic Compounds Degradation, B Ketoadipate pathway